Arginine and proline metabolism in Escherichia coli O157 H7 str Sakai Sakai substr RIMD 0509952
Subsystem of EMBL GEMs Escherichia coli O157 H7 str Sakai Sakai substr RIMD 0509952, a genome-scale metabolic model of Escherichia coli O157 H7 str Sakai Sakai substr RIMD 0509952. It holds 38 reactions and 41 genes.
The model file names no subsystems; reactions are grouped by the subsystem or pathway that their identifiers have in BiGG, VMH, KEGG or MetaCyc, so a group may be only a fragment of its pathway.

- N2-Acetyl-L-ornithine + H2O → Acetate + Ornithine in the cytosol. Acetylornithine deacetylase (EC 3.5.1.16), encoded by NP_312913.1.
- Carbamoyl phosphate + Ornithine ⇌ L-Citrulline + H+ + Phosphate in the cytosol. Ornithine carbamoyltransferase (EC 2.1.3.3), encoded by NP_311770.1 or NP_313258.1.
- L-Aspartate + ATP + L-Citrulline → AMP + N(omega)-(L-Arginino)succinate + H+ + Diphosphate in the cytosol. Argininosuccinate synthase (EC 6.3.4.5), encoded by NP_312079.1 or NP_312916.1.
- N(omega)-(L-Arginino)succinate ⇌ L-Arginine + Fumarate in the cytosol. Argininosuccinate lyase (EC 4.3.2.1), encoded by NP_312079.1 or NP_312916.1.
- L-Arginine + H+ → Agmatine + CO2 in the cytosol. Arginine decarboxylase (EC 4.1.1.19), encoded by NP_311841.1 or NP_313126.1.
- Agmatine + H2O → Putrescine + Urea in the cytosol. Agmatinase (EC 3.5.3.11), encoded by NP_311839.1.
- 2-Oxoglutarate + Putrescine → 4-Aminobutanal + L-Glutamate in the cytosol. Putrescine Transaminase (EC 2.6.1.82), encoded by NP_311982.3.
- 4-Aminobutanal + H2O + NAD+ → 4-Aminobutanoate + 2 H+ + NADH in the cytosol. Aminobutyraldehyde dehydrogenase (EC 1.2.1.3), encoded by NP_310075.1.
- 4-Aminobutanoate + 2-Oxoglutarate → L-Glutamate + Succinic semialdehyde in the cytosol. 4-aminobutyrate transaminase (EC 2.6.1.19), encoded by NP_309906.1 or NP_311550.1.
- Acetyl-CoA + L-Glutamate → N-Acetyl-L-glutamate + CoA + H+ in the cytosol. N-acetylglutamate synthase (EC 2.3.1.1), encoded by NP_311702.1.
- N-Acetyl-L-glutamate + ATP → N-Acetyl-L-glutamyl 5-phosphate + ADP in the cytosol. Acetylglutamate kinase (EC 2.7.2.8), encoded by NP_312915.2.
- N-Acetyl-L-glutamate 5-semialdehyde + NADP+ + Phosphate ⇌ N-Acetyl-L-glutamyl 5-phosphate + H+ + NADPH in the cytosol. N-acetyl-g-glutamyl-phosphate reductase (EC 1.2.1.38), encoded by NP_312914.1.
- N2-Acetyl-L-ornithine + 2-Oxoglutarate ⇌ N-Acetyl-L-glutamate 5-semialdehyde + L-Glutamate in the cytosol. Acetylornithine transaminase (EC 2.6.1.11), encoded by NP_310481.1 or NP_312237.1.
- N-Acetyl-L-glutamate 5-semialdehyde + H2O → Acetate + L-Glutamate 5-semialdehyde in the cytosol. N-acetylornithine deacetylase, encoded by NP_312913.1.
- L-Glutamate 5-semialdehyde → 1-Pyrroline-5-carboxylate + H+ + H2O in the cytosol. L-glutamate 5-semialdehyde dehydratase (spontaneous), spontaneous (no gene).
- 1-Pyrroline-5-carboxylate + 2 H2O + NAD+ → L-Glutamate + H+ + NADH in the cytosol. 1-pyrroline-5-carboxylate dehydrogenase (EC 1.5.1.12), encoded by NP_309287.1.
- ATP + L-Glutamate → ADP + L-Glutamate 5-phosphate in the cytosol. Glutamate 5-kinase (EC 2.7.2.11), encoded by NP_308296.1.
- L-Glutamate 5-phosphate + H+ + NADPH → L-Glutamate 5-semialdehyde + NADP+ + Phosphate in the cytosol. Glutamate-5-semialdehyde dehydrogenase (EC 1.2.1.41), encoded by NP_308297.1.
- 1-Pyrroline-5-carboxylate + 2 H+ + NADPH → NADP+ + L-Proline in the cytosol. Pyrroline-5-carboxylate reductase (EC 1.5.1.2), encoded by NP_308463.1.
- FAD + L-Proline → 1-Pyrroline-5-carboxylate + FADH2 + H+ in the cytosol. Proline dehydrogenase (EC 1.5.99.8), encoded by NP_309287.1.
- H+ + NADH + Succinic semialdehyde ⇌ Gamma-hydroxybutyrate + NAD+ in the cytosol. Gamma-hydroxybutyrate dehydrogenase (NADH) (EC 1.1.1.61), encoded by NP_312832.1.
- H2O + NAD+ + Succinic semialdehyde → 2 H+ + NADH + Succinate in the cytosol. Succinate-semialdehyde dehydrogenase (NAD) (EC 1.2.1.24), encoded by NP_310159.1 or NP_311549.1.
- H2O + NADP+ + Succinic semialdehyde → 2 H+ + NADPH + Succinate in the cytosol. Succinate-semialdehyde dehydrogenase (NADP) (EC 1.2.1.79), encoded by NP_310159.1 or NP_311549.1.
- S-Adenosylmethioninamine + Putrescine → 5-Methylthioadenosine + H+ + Spermidine in the cytosol. Spermidine synthase (EC 2.5.1.16), encoded by NP_308152.1.
- 5-Methylthioadenosine + H2O → 5-Methylthio-D-ribose + Adenine in the cytosol. Methylthioadenosine nucleosidase (EC 3.2.2.9), encoded by NP_308190.1.
- ATP + Reduced glutathione + Spermidine → ADP + Glutathionylspermidine + H+ + Phosphate in the cytosol. Glutathionylspermidine synthetase (EC 6.3.1.8, 6.3.1.9), encoded by NP_311900.1 or NP_311953.1.
- Glutathionylspermidine + H2O → Reduced glutathione + Spermidine in the cytosol. Glutathionylspermidine amidase (EC 3.5.1.-, 3.5.1.78), encoded by NP_311900.1 or NP_311953.1.
- L-Arginine + Succinyl-CoA → CoA + H+ + N2-Succinyl-L-arginine in the cytosol. Arginine succinyltransferase (EC 2.3.1.109), encoded by NP_310480.1.
- 2 H+ + 2 H2O + N2-Succinyl-L-arginine → CO2 + 2 Ammonium + N2-Succinyl-L-ornithine in the cytosol. Succinylarginine dihydrolase (EC 3.5.3.23), encoded by NP_310478.1 or NP_310481.1.
- 2-Oxoglutarate + N2-Succinyl-L-ornithine → L-Glutamate + N2-Succinyl-L-glutamate 5-semialdehyde in the cytosol. Succinylornithine transaminase (EC 2.6.1.81), encoded by NP_310478.1 or NP_310481.1.
- H2O + NAD+ + N2-Succinyl-L-glutamate 5-semialdehyde → 2 H+ + NADH + N2-Succinyl-L-glutamate in the cytosol. Succinylglutamic semialdehyde dehydrogenase (EC 1.2.1.71), encoded by NP_310479.1.
- H2O + N2-Succinyl-L-glutamate → L-Glutamate + Succinate in the cytosol. Succinylglutamate desuccinylase (EC 3.5.1.96), encoded by NP_310477.1.
- H+ + Ornithine → CO2 + Putrescine in the cytosol. Ornithine Decarboxylase (EC 4.1.1.17), encoded by NP_308748.1 or NP_311868.2.
- 2-Oxoglutarate + Ornithine → L-Glutamate + L-Glutamate 5-semialdehyde in the cytosol. Ornithine transaminase (EC 2.6.1.13), encoded by NP_311982.3.
- S-Adenosyl-L-methionine + H+ → S-Adenosylmethioninamine + CO2 in the cytosol. Adenosylmethionine decarboxylase (EC 4.1.1.50), encoded by NP_308151.1.
- H2O + L-Prolinylglycine → Glycine + L-Proline in the cytosol. Aminopeptidase (pro-gly), encoded by NP_308291.1 or NP_309042.1 or NP_311416.2 or NP_313264.1.
- L-Arginine + H+ → Agmatine + CO2 in the periplasm. Arginine decarboxylase (EC 4.1.1.19), encoded by NP_311841.1.
- 2 ATP + L-Glutamine + H2O + Bicarbonate → 2 ADP + Carbamoyl phosphate + L-Glutamate + 2 H+ + Phosphate in the cytosol. Carbamoyl-phosphate synthase (glutamine-hydrolysing) (EC 6.3.5.5), encoded by NP_308062.1 or NP_308063.1 or (NP_308062.1 and NP_308063.1).

Genes: NP_309906.1, NP_311550.1, NP_310075.1, NP_312915.2, NP_311702.1, NP_312913.1, NP_310481.1, NP_312237.1, NP_308151.1, NP_311839.1, NP_312914.1, NP_308291.1, NP_309042.1, NP_311416.2, NP_313264.1, NP_311841.1, NP_313126.1, NP_312079.1, NP_312916.1, NP_310480.1, NP_308062.1, NP_308063.1, NP_308297.1, NP_312832.1, NP_308296.1, NP_311900.1, NP_311953.1, NP_308190.1, NP_311770.1, NP_313258.1, NP_308748.1, NP_311868.2, NP_311982.3, NP_309287.1, NP_308463.1, NP_310478.1, NP_310477.1, NP_310479.1, NP_308152.1, NP_310159.1, NP_311549.1